2702.469 (emmamglass/bacterialvaginosis_interactions), a genome-scale metabolic model of Gardnerella vaginalis: subsystems with one or two reactions
The model file names no subsystems; reactions are grouped by the subsystem or pathway that their identifiers have in BiGG, VMH, KEGG or MetaCyc, so a group may be only a fragment of its pathway.
Gene identifiers with a prefix, such as gvh:HMPREF9231_0569, appear to be sequence matches in KEGG and can belong to other species.

base-degraded thiamine salvage
1. 4-amino-5-aminomethyl-2-methylpyrimidine aminohydrolase, EC 3.5.99.2
   NH3 + Toxopyrimidine → (4-amino-2-methylpyrimidin-5-yl)methanaminium + H2O + H+  (cytosol)
   Genes: gvh:HMPREF9231_0569

Fatty acid elongation
1. Acetyl-Coa C-Acyltransferase, Putative / 3-Ketoacyl-Coa Thiolase, Putative, EC 2.3.1.16, 2.3.1.9
   Butyryl-CoA + Acetyl-CoA ⇌ 3-Oxohexanoyl-CoA + CoA  (cytosol)
   Genes: gvh:HMPREF9231_0432

D-Alanine metabolism
1. ALAR, EC 5.1.1.1
   L-Alanine ⇌ D-Alanine  (cytosol)
   Genes: rrs:RoseRS_2559 or gvg:HMPREF0421_20911
2. ALAALAr, EC 6.3.2.4
   ATP + 2 D-Alanine → ADP + Phosphate + H+ + Ala-Ala  (cytosol)
   Genes: gvg:HMPREF0421_20313

ribose phosphorylation
1. D-Ribose Pyranase, EC 5.-.-.-, 5.4.99.-, 5.4.99.62
   Ribose ⇌ beta-D-Ribofuranose  (cytosol)
   Genes: gvg:HMPREF0421_20201

Citrate cycle (TCA cycle)
1. Fumarate Hydratase, EC 4.2.1.2
   L-Malate ⇌ Fumarate + H2O  (cytosol)
   Genes: ccv:CCV52592_0433
2. Complex_II, EC 1.3.5.1
   Q + Succinate ⇌ QH2 + Fumarate  (cytosol)
   Genes: gvh:HMPREF9231_0611 or gvg:HMPREF0421_20564

Pentose and glucuronate interconversions
1. 2-Dehydro-3-Deoxy-D-Pentonate Glycolaldehyde-Lyase (Pyruvate-Forming), EC 4.1.2.28
   2-Dehydro-3-deoxy-D-xylonate ⇌ Pyruvate + Glycolaldehyde  (cytosol)
   Genes: est:DN752_12410 or gvh:HMPREF9231_0874
2. GALU, EC 2.7.7.9
   UTP + Glucose-1-phosphate ⇌ PPi + UDP-glucose  (cytosol)
   Genes: gvh:HMPREF9231_0746

Glycosphingolipid biosynthesis - ganglio series
1. N-Acetyl-D-galactosaminyl-(N-acetylneuraminyl)-D-galactosyl-D- glucosylceramide N-acetylhexosaminohydrolase, EC 3.2.1.52
   GM2 + H2O ⇌ N-Acetyl-beta-D-galactosamine + GM3  (cytosol)
   Genes: vig:BKP57_05100 or gdj:Gdia_1396

Biotin metabolism
1. Biotin:CoA ligase (AMP-forming), EC 6.2.1.11, 6.3.4.10, 6.3.4.11
   BIOT + ATP → Biotinyl-5-AMP + PPi  (cytosol)
   Genes: gvh:HMPREF9231_1192 or dga:DEGR_01000
2. Biotinyl-5'-AMP:apo-[carboxylase] ligase (AMP-forming), EC 6.3.4.10, 6.3.4.11, 6.3.4.15
   Apo-[carboxylase] + Biotinyl-5-AMP ⇌ Holo-[carboxylase] + AMP + 2 H+  (cytosol)
   Genes: gvh:HMPREF9231_1192 or dga:DEGR_01000

Chloroalkane and chloroalkene degradation
1. cis-3-Chloro-2-propene-1-ol:NAD+ oxidoreductase, EC 1.1.1.1
   cis-3-Chloro-2-propene-1-ol + NAD ⇌ cis-3-Chloroallyl aldehyde + NADH + H+  (cytosol)
   Genes: gvg:HMPREF0421_20841 or gvh:HMPREF9231_0240
2. Reduced Ferredoxin:Acetylene Oxidoreductase (Atp-Hydrolysing), EC 1.18.6.1
   Ethyne + H2O + ATP + H+ + Reducedferredoxin ⇌ Ethylene + ADP + Phosphate + Oxidizedferredoxin  (cytosol)
   Genes: cyp:PCC8801_1785 or mmob:F6R98_04795

Naphthalene degradation
1. Alcohol:Nad+ Oxidoreductase, EC 1.1.1.1
   (2-Naphthyl)methanol + NAD ⇌ 2-Naphthaldehyde + NADH + H+  (cytosol)
   Genes: gvg:HMPREF0421_20841 or gvh:HMPREF9231_0240
2. 1-Hydroxymethylnaphthalene:Nad+ Oxidoreductase, EC 1.1.1.1
   1-Naphthalenemethanol + NAD ⇌ 1-Naphthaldehyde + NADH + H+  (cytosol)
   Genes: gvg:HMPREF0421_20841 or gvh:HMPREF9231_0240

Retinol metabolism
1. Retinol Dehydrogenase, EC 1.1.1.1, 1.1.1.105
   Retinol + NAD ⇌ Retinal + NADH + H+  (cytosol)
   Genes: gvg:HMPREF0421_20841

Aminoacyl-tRNA biosynthesis
1. Glu-Trna(Gln):L-Glutamine Amido-Ligase(Adp-Forming), EC 6.3.5.7
   Glu-tRNA(Gln) + H2O + ATP + L-Glutamine ⇌ Gln-tRNA(Gln) + ADP + Phosphate + L-Glutamate + H+  (cytosol)
   Genes: gvg:HMPREF0421_20064 or gvg:HMPREF0421_20065 or gvg:HMPREF0421_20063
2. Asp-tRNA(Asn):L-glutamine amido-ligase (ADP-forming), EC 6.3.5.6
   Asn-tRNA(Asn) + ADP + Phosphate + L-Glutamate + 2 H+ ⇌ Asp-tRNA(Asn) + H2O + ATP + L-Glutamine  (cytosol)
   Genes: gvg:HMPREF0421_20064 or gvg:HMPREF0421_20065 or gvg:HMPREF0421_20063

Cyanoamino acid metabolism
1. (R)-Prunasin beta-D-glucohydrolase, EC 3.2.1.118
   H2O + (R)-Prunasin ⇌ Mandelonitrile + ALPHA-D-GLUCOSE  (cytosol)
   Genes: now:GBF35_11770
2. amygdalin beta-glucosidase, EC 3.2.1.117
   (R)-Prunasin + ALPHA-D-GLUCOSE ⇌ (R)-Amygdalin + H2O  (cytosol)
   Genes: now:GBF35_11770

Phenylpropanoid biosynthesis
1. Beta-D-Glucosyl-2-Coumarinate Glucohydrolase, EC 3.2.1.21
   beta-D-Glucosyl-2-coumarinate + H2O ⇌ 2-Coumarinate + beta-D-Glucose  (cytosol)
   Genes: now:GBF35_11770

molybdenum cofactor biosynthesis
1. Adenylyl-Molybdopterin:Molybdate Molybdate Transferase (Amp-Forming), EC 2.10.1.1
   Molybdate + 5'-O-{[({[(5aR,8R,9aR)-2-amino-4-oxo-6-sulfanyl-7-sulfido-3,5,5a,8,9a,10-hexahydro-4H-pyrano[3,2-g]pteridin-8-yl]methoxy}phosphinato)oxy]phosphinato}adenosine + H+ ⇌ Mo-molybdopterin + H2O + AMP  (cytosol)
   Genes: lxl:KDY119_02433 or aai:AARI_04680 or iva:Isova_2221

Limonene and pinene degradation
1. 4-isopropenyl-7-methyloxepan-2-one lactonohydrolase, EC 3.1.1.83
   (4S,7R)-4-Isopropenyl-7-methyl-2-oxo-oxepanone + H2O → (3S)-6-Hydroxy-3-isopropenyl-heptanoate + H+  (cytosol)
   Genes: lmoi:VV02_08280

Caprolactam degradation
1. epsilon-Caprolactone lactonohydrolase, EC 3.1.1.-, 3.1.1.17
   2-Oxepanone + H2O → 6-Hydroxyhexanoate + H+  (cytosol)
   Genes: lmoi:VV02_08280

Inositol phosphate metabolism
1. 1D-myo-Inositol 1-phosphate phosphohydrolase, EC 3.1.3.25
   Inositol 1-phosphate + H2O → L-Inositol + Phosphate  (cytosol)
   Genes: gvg:HMPREF0421_20796
2. 1D-myo-Inositol 4-phosphate phosphohydrolase, EC 3.1.3.25
   Inositol 4-phosphate + H2O → Phosphate + L-Inositol  (cytosol)
   Genes: gvg:HMPREF0421_20796

cyanate degradation
1. Carbonic acid hydro-lyase, EC 4.2.1.1
   H+ + H2CO3 ⇌ H2O + CO2  (cytosol)
   Genes: cyp:PCC8801_0975 or gvh:HMPREF9231_0030

S-methyl-5'-thioadenosine degradation III
1. S-Methyl-5'-Thioadenosine Amidohydrolase, EC 3.5.4.31
   5-Methylthioadenosine + H2O + H+ ⇌ 5'-Deoxy-5'-methylthioinosine + NH3  (cytosol)
   Genes: gph:GEMMAAP_04015

Chlorocyclohexane and chlorobenzene degradation
1. Chloroacetic acid halidohydrolase, EC 3.8.1.2, 3.8.1.3
   Chloroacetic acid + H2O ⇌ H+ + Cl- + Glycolate  (cytosol)
   Genes: gvg:HMPREF0421_20683

Styrene degradation
1. Acrylamidase, EC 3.5.1.4
   Acrylamide + H2O → Acrylate + NH3  (cytosol)
   Genes: lagg:B0E33_10030

Tryptophan metabolism
1. Indole Acetamide Hydrolase, EC 3.5.1.4
   Indole-3-acetamide + H2O → Indoleacetate + NH3  (cytosol)
   Genes: lagg:B0E33_10030
2. Acetyl-CoA:aralkylamine N-acetyltransferase, EC 2.3.1.87
   Serotonin + Acetyl-CoA → N-Acetylserotonin + CoA + H+  (cytosol)
   Genes: sff:FOB90_08355

Histidine metabolism
1. 5-Amino-2-oxopentanoate:2-oxoglutarate aminotransferase, EC 2.6.1.9
   imidazole acetol-phosphate + L-Glutamate ⇌ L-histidinol-phosphate + 2-Oxoglutarate  (cytosol)
   Genes: gvh:HMPREF9231_0222

Synthesis and degradation of ketone bodies
1. Hydroxymethylglutaryl Coa Synthase, Mitochondrial, EC 2.3.3.10, 4.1.3.5
   H2O + Acetyl-CoA + Acetoacetyl-CoA → CoA + H+ + HMG-CoA  (cytosol)
   Genes: gvh:HMPREF9231_0430

Butanoate metabolism
1. 4-Hydroxybutanoate:NAD+ oxidoreductase, EC 1.1.1.61, 1.2.1.16
   4-Oxobutanoate + NADH + H+ ⇌ 4-Hydroxybutanoate + NAD  (cytosol)
   Genes: gvh:HMPREF9231_0570
2. butanal dehydrogenase, EC 1.2.1.10, 1.2.1.57, 1.2.1.87
   Butanal + NAD + CoA ⇌ NADH + H+ + Butyryl-CoA  (cytosol)
   Genes: gvh:HMPREF9231_0240

enterobacterial common antigen biosynthesis
1. Udp-N-Acetyl-D-Glucosamine:Undecaprenyl-Phosphate N-Acetyl-D-Glucosamine Phosphotransferase, EC 2.7.8.33
   UDP-N-acetylglucosamine + Undecaprenylphosphate ⇌ Undecaprenyl diphospho N-acetyl-glucosamine + UMP  (cytosol)
   Genes: gvg:HMPREF0421_20944

Ascorbate and aldarate metabolism
1. rxn07486, EC 2.7.1.69
   L-Ascorbate + Protein N-pros-phosphohistidine ⇌ L-Ascorbate 6-phosphate + Protein histidine  (cytosol)
   Genes: gvh:HMPREF9231_0676

Steroid hormone biosynthesis
1. Estrone 3-sulfate sulfohydrolase, EC 3.1.6.1, 3.1.6.2
   Estrone 3-sulfate + H2O → Estrone + Sulfate + H+  (cytosol)
   Genes: vir:X953_15095

Sulfur metabolism
1. alkanesulfonate, reduced-FMN:oxygen oxidoreductase, EC 1.14.14.5
   Alkanesulfonate + FMNH2 + O2 ⇌ Sulfite + H2O + FMN + RCHO  (cytosol)
   Genes: pam:PANA_1376

superpathway of seleno-compound metabolism
1. O3-Acetyl-L-serine acetate-lyase (adding hydrogen sulfide), EC 2.5.1.47
   O-Acetyl-L-serine + Selenide ⇌ Selenocysteine + Acetate  (cytosol)
   Genes: gva:HMPREF0424_0549 or pfla:Pflav_073950

Glutathione metabolism
1. Cytosol Aminopeptidase, EC 3.4.11.1, 3.4.11.2, 3.4.11.23
   R-S-Cysteinylglycine + H2O ⇌ R-S-Alanine + Glycine  (cytosol)
   Genes: gvg:HMPREF0421_21190
2. L-cysteinylglycine dipeptidase, EC 3.4.11.1, 3.4.11.2, 3.4.11.23
   Cys-Gly + H2O ⇌ Glycine + L-Cysteine  (cytosol)
   Genes: gvg:HMPREF0421_21190

Methane metabolism
1. Fructose-Bisphosphate Aldolase, Putative, EC 4.1.2.13
   Glycerone-phosphate + Glyceraldehyde3-phosphate ⇌ D-fructose-1,6-bisphosphate  (cytosol)
   Genes: gvg:HMPREF0421_20056
2. carbon-monoxide,water:ferredoxin oxidoreductase, EC 1.2.7.4
   CO2 + 3 H+ + Reducedferredoxin ⇌ CO + H2O + Oxidizedferredoxin  (cytosol)
   Genes: cthm:CFE_0172

Biosynthesis of ansamycins
1. 1-deoxy-1-imino-D-erythrose 4-phosphate synthase, EC 2.2.1.1
   Aminofructose 6-phosphate + ribose-5-phosphate ⇌ Iminoerythrose 4-phosphate + Sedoheptulose7-phosphate  (cytosol)
   Genes: gva:HMPREF0424_0902 or apv:Apar_0129

Butirosin and neomycin biosynthesis
1. FMN reductase, EC 1.5.1.-, 1.5.1.29, 1.5.1.38
   NADPH + FMN + H+ ⇌ NADP + FMNH2  (cytosol)
   Genes: gvg:HMPREF0421_20229

superpathway of ergosterol biosynthesis I
1. squalene synthase, EC 2.5.1.21
   NADH-P-OR-NOP + 2 Farnesyldiphosphate ⇌ Supraene + NAD(P)+ + 2 PPi + H+  (cytosol)

L-methionine biosynthesis IV (archaea)
1. rxn41427_c, EC 2.8.1.m
   3 H+ + H2S + L-Aspartate4-semialdehyde + 2 Reduced-ferredoxins ⇌ H2O + Homocysteine + 2 Oxidized-ferredoxins  (cytosol)

L-proline biosynthesis II (from arginine)
1. L-Citrulline N5-carbamoyldihydrolase, EC 3.5.1.20
   H2O + 2 H+ + Citrulline ⇌ CO2 + NH3 + Ornithine  (cytosol)

Carotenoid biosynthesis
1. 4,4'-Diapophytoene:Fad Oxidoreductase, EC 1.3.8.2
   Dehydrosqualene → 4,4'-Diaponeurosporene + 6 H+  (cytosol)
2. 4,4'-Diapophytoene:Fad Oxidoreductase, EC 1.3.8.o
   3 FADH2 + 4,4'-Diaponeurosporene → 3 FAD + Dehydrosqualene  (cytosol)

archaetidylserine and archaetidylethanolamine biosynthesis
1. rxn45744_c
   (2S)-2,3-bis{[(3R,7R,11R)-3,7,11,15-tetramethylhexadecyl]oxy}propyl phosphate + 16 Oxidized-ferredoxins ⇌ 2,3-Bis-O-(geranylgeranyl)glycerol 1-phosphate + 16 H+ + 16 Reduced-ferredoxins  (cytosol)
2. rxn46348_c, EC 1.3.1.101
   8 NAD(P)+ + (2S)-2,3-bis{[(3R,7R,11R)-3,7,11,15-tetramethylhexadecyl]oxy}propyl phosphate ⇌ 8 H+ + 2,3-Bis-O-(geranylgeranyl)glycerol 1-phosphate + 8 NADH-P-OR-NOP  (cytosol)

fructoselysine and psicoselysine degradation
1. rxn11510, EC 2.7.1.-, 2.7.1.218
   ATP + fructoselysine ⇌ Fructoselysine 6-phosphate + ADP + H+  (cytosol)

poly(ribitol phosphate) wall teichoic acid biosynthesis I (B. subtilis)
1. Udp-N-Acetyl-D-Mannosamine:N-Acetyl-Beta-D-Glucosaminyldiphosphoundecaprenol Beta-1,4-N-Acetylmannosaminyltransferase, EC 2.4.1.187
   UDP-N-acetyl-D-mannosamine + Undecaprenyl diphospho N-acetyl-glucosamine ⇌ N-Acetyl-beta-D-mannosaminyl-1,4-N-acetyl-D- glucosaminyldiphosphoundecaprenol + UDP  (cytosol)

superpathway of phospholipid biosynthesis I (bacteria)
1. Acyl-Coa:Sn-Glycerol-3-Phosphate 1-O-Acyltransferase, EC 2.3.1.15
   Glycerol-3-phosphate + strcoa ⇌ 1-octadecanoyl-sn-glycerol 3-phosphate + CoA  (cytosol)

assimilatory sulfate reduction II
1. SULFITE-REDUCTASE-FERREDOXIN-RXN, EC 1.8.7.1
   3 H2O + H2S + 6 Oxidized-ferredoxins ⇌ 6 H+ + Sulfite + 6 Reduced-ferredoxins  (cytosol)

pyoverdine I biosynthesis
1. RXN-11126
   2 N5-formyl-N5-hydroxy-L-ornithine + L-2,4-Diaminobutyrate + L-Glutamate + L-Lysine + L-Arginine + 2 L-Serine + L-Tyrosine + 2 L-Threonine ⇌ ferribactin + 12 H2O  (cytosol)
2. rxn42091_c
   11 ATP + L-Glutamate + L-Lysine + L-Arginine + 2 L-Serine + L-Tyrosine + 2 L-Threonine + L-2,4-Diaminobutyrate + 2 N5-formyl-N5-hydroxy-L-ornithine ⇌ H2O + 11 PPi + 11 AMP + 22 H+ + ferribactin  (cytosol)

hypotaurine degradation
1. rxn42436_c, EC 2.6.1.77
   Pyruvate + Hypotaurine ⇌ 2-sulfinoacetaldehyde + L-Alanine  (cytosol)
2. rxn44232_c
   H2O + 2-sulfinoacetaldehyde ⇌ Acetaldehyde + Sulfite  (cytosol)

adenine salvage
1. Adenine Deaminase, EC 3.5.4.2
   H2O + H+ + Adenine ⇌ NH3 + HYXN  (cytosol)

iron reduction and absorption
1. RXN-9458.ce
   2 Fe2+ [extracellular] ⇌ 2 Fe2+ [cytosol]

hydrogen production I
1. bifurcating [FeFe] hydrogenase, EC 1.12.1.4
   NAD + 2 H2 + 2 Oxidized-ferredoxins ⇌ NADH + 3 H+ + 2 Reduced-ferredoxins  (cytosol)